A KEGG organism pathway
Organism: Vibrio sp. STUT-A16 (Prokaryotes > Bacteria > other Gammaproteobacteria > Vibrio)
The steps and any description are KEGG's general ones. This genome's genes are matched to them by orthology.
Only part of this genome's gene assignments is listed here.

## Reaction sequence 1 (genes listed for only part of it)
(1) Acetyl-CoA => Pyruvate. 2 Reduced ferredoxin + Acetyl-CoA + CO2 + 2 H+ <=> 2 Oxidized ferredoxin + Pyruvate + CoA (R01196, EC 1.2.7.11). Catalysed by 2-oxoglutarate/2-oxoacid ferredoxin oxidoreductase subunit alpha: korA (VspSTUT16_34560); 2-oxoglutarate/2-oxoacid ferredoxin oxidoreductase subunit beta: VspSTUT16_34570.
(2) Pyruvate => Phosphoenolpyruvate. Reaction R00199 or R00206.
(3) Phosphoenolpyruvate => Oxaloacetate. Orthophosphate + Oxaloacetate <=> H2O + Phosphoenolpyruvate + CO2 (R00345, EC 4.1.1.31). Catalysed by phosphoenolpyruvate carboxylase: ppc (VspSTUT16_02730).
(4) Oxaloacetate => (S)-Malate. (S)-Malate + NAD+ <=> Oxaloacetate + NADH + H+ (R00342, EC 1.1.1.37). Catalysed by malate dehydrogenase: mdh (VspSTUT16_27580).
(5) (S)-Malate <=> Fumarate. (S)-Malate <=> Fumarate + H2O (R01082, EC 4.2.1.2). Catalysed by fumarate hydratase, class II: fumC (VspSTUT16_01700); fumarate hydratase E: VspSTUT16_43880.
(6) Fumarate <=> Succinate. Quinone + Succinate <=> Hydroquinone + Fumarate (R02164, EC 1.3.5.1). Catalysed by succinate dehydrogenase iron-sulfur subunit: VspSTUT16_22890; succinate dehydrogenase cytochrome b subunit: sdhC (VspSTUT16_22920); succinate dehydrogenase subunit C: frdC (VspSTUT16_02020); succinate dehydrogenase subunit D: frdD (VspSTUT16_02010).
(7) Succinate => Succinyl-CoA. ATP + Succinate + CoA <=> ADP + Orthophosphate + Succinyl-CoA (R00405, EC 6.2.1.5). Catalysed by succinyl-CoA synthetase beta subunit: sucC (VspSTUT16_22860).
(8) Succinyl-CoA => 2-Oxoglutarate. 2 Reduced ferredoxin + Succinyl-CoA + CO2 + 2 H+ <=> 2 Oxidized ferredoxin + 2-Oxoglutarate + CoA (R01197, EC 1.2.7.11, 1.2.7.3). Catalysed by 2-oxoglutarate/2-oxoacid ferredoxin oxidoreductase subunit alpha: korA; 2-oxoglutarate/2-oxoacid ferredoxin oxidoreductase subunit beta: VspSTUT16_34570.
(9) 2-Oxoglutarate => Isocitrate. Isocitrate + NADP+ <=> 2-Oxoglutarate + CO2 + NADPH + H+ (R00267, EC 1.1.1.42). Catalysed by isocitrate dehydrogenase: VspSTUT16_20980.
(10) Isocitrate => cis-Aconitate. Isocitrate <=> cis-Aconitate + H2O (R01900, EC 4.2.1.3). Catalysed by aconitate hydratase 2 / 2-methylisocitrate dehydratase: VspSTUT16_05310.
(11) cis-Aconitate => Citrate. Citrate <=> cis-Aconitate + H2O (R01325, EC 4.2.1.3). Catalysed by aconitate hydratase 2 / 2-methylisocitrate dehydratase: VspSTUT16_05310.
(12) Citrate => (3S)-Citryl-CoA. Reaction R01322.
(13) (3S)-Citryl-CoA => Oxaloacetate + Acetyl-CoA. Reaction R00354.

## Further reactions
Acetyl-CoA => Malonyl-CoA. ATP + Acetyl-CoA + HCO3- <=> ADP + Orthophosphate + Malonyl-CoA (R00742, EC 6.4.1.2). Catalysed by acetyl-CoA carboxylase carboxyl transferase subunit beta: accD1 (VspSTUT16_08730), accD2 (VspSTUT16_43410).
Acetoacetyl-CoA => Acetyl-CoA. 2 Acetyl-CoA <=> CoA + Acetoacetyl-CoA (R00238, EC 2.3.1.9). Catalysed by acetyl-CoA C-acetyltransferase: VspSTUT16_45870.
Formate + Tetrahydrofolate => 10-Formyltetrahydrofolate. Tetrahydrofolate + Formate + ATP <=> ADP + Orthophosphate + 10-Formyltetrahydrofolate (R00943, EC 6.3.4.3). Catalysed by formate--tetrahydrofolate ligase: fhs (VspSTUT16_32250).
10-Formyltetrahydrofolate => 5,10-Methenyltetrahydrofolate. 5,10-Methenyltetrahydrofolate + H2O <=> 10-Formyltetrahydrofolate + H+ (R01655, EC 3.5.4.9). Catalysed by methylenetetrahydrofolate dehydrogenase (NADP+) / methenyltetrahydrofolate cyclohydrolase: folD (VspSTUT16_22580).
5,10-Methenyltetrahydrofolate => 5,10-Methylenetetrahydrofolate. 5,10-Methylenetetrahydrofolate + NADP+ <=> 5,10-Methenyltetrahydrofolate + NADPH (R01220, EC 1.5.1.5). Catalysed by methylenetetrahydrofolate dehydrogenase (NADP+) / methenyltetrahydrofolate cyclohydrolase: folD.
Acetyl phosphate <=> Acetate. ATP + Acetate <=> ADP + Acetyl phosphate (R00315, EC 2.7.2.1). Catalysed by acetate kinase: ackA1 (VspSTUT16_10090), ackA2 (VspSTUT16_45670).
Acetate => Acetyl-CoA. ATP + Acetate + CoA <=> AMP + Diphosphate + Acetyl-CoA (R00235, EC 6.2.1.1). Catalysed by acetyl-CoA synthetase: acsA (VspSTUT16_01640).

Name of this pathway: Carbon fixation pathways in prokaryotes - Vibrio sp. STUT-A16
KEGG pathway vis00720
Class: Metabolism > Energy metabolism

## Modules complete in this genome
Phosphate acetyltransferase-acetate kinase pathway, acetyl-CoA => acetate (M00579)
